De Novo Triacylglycerol Biosynthesis TG(i-21:0/i-12:0/i-17:0) (SMP0107720, PW108761)

Organism: Rattus norvegicus
Category: Metabolic

Description
A triglyceride (TG, triacylglycerol, TAG, or triacylglyceride) is an ester derived from glycerol and three fatty acids. Triglycerides are the main constituents of body fat in humans and other animals, as well as vegetable fat. They are also present in the blood to enable the bidirectional transference of adipose fat and blood glucose from the liver, and are a major component of human skin oils (Wikipedia). De novo biosynthesis of triglycerides is also known as the phosphatidic acid pathway, and it is mainly associated with the liver and adipose tissue. All membrane-localized enzymes are coloured dark green in the image. First, dihydroxyacetone phosphate (or glycerone phosphate) from glycolysis is used by the cytosolic enzyme glycerol-3-phosphate dehydrogenase [NAD(+)] to synthesize sn-glycerol 3-phosphate. Second, the mitochondrial outer membrane enzyme glycerol-3-phosphate acyltransferase esterifies an acyl-group to the sn-1 position of sn-glycerol 3-phosphate to form 1-acyl-sn-glycerol 3-phosphate (lysophosphatidic acid or LPA). The next three steps are localized to the endoplasmic reticulum membrane. The enzyme 1-acyl-sn-glycerol-3-phosphate acyltransferase converts LPA into phosphatidic acid (1,2-diacyl-sn-glycerol 3-phosphate) by esterifying an acyl-group to the sn-2 position of the glycerol backbone. Next, magnesium-dependent phosphatidate phosphatase catalyzes the conversion of phosphatidic acid into diacylglycerol. Last, the enzyme diacylglycerol O-acyltransferase synthesizes triacylglycerol from diacylglycerol and a fatty acyl-CoA.

Proteins
Glycerol-3-phosphate dehydrogenase [NAD(+)] (Gpd1l, D3ZAP9); Glycerol-3-phosphate acyltransferase 2, mitochondrial (Gpat2, D3ZI76); 1-acylglycerol-3-phosphate O-acyltransferase 1; Lipin 2; Diacylglycerol O-acyltransferase 1 (Dgat1, Q9ERM3)

Metabolites
Coenzyme A; DG(i-21:0/i-12:0/0:0); Dihydroxyacetone phosphate; Glycerol 3-phosphate; Hydrogen Ion; Isododecanoyl-CoA; Isoheneicosanoyl-CoA; Isoheptadecanoyl-CoA; LPA(i-21:0/0:0); NAD; NADH; PA(i-21:0/i-12:0); Phosphate; TG(i-21:0/i-12:0/i-17:0); Water

Steps
1. NADH + Dihydroxyacetone phosphate + Hydrogen Ion => NAD + Glycerol 3-phosphate; catalyst: Glycerol-3-phosphate dehydrogenase [NAD(+)], cytoplasmic (Gpd1l)
2. Isoheneicosanoyl-CoA + Glycerol 3-phosphate => Coenzyme A + LPA(i-21:0/0:0); catalyst: Glycerol-3-phosphate acyltransferase 2, mitochondrial (Gpat2)
3. Transport: LPA(i-21:0/0:0) [Mitochondrial Outer Membrane] => LPA(i-21:0/0:0) [Endoplasmic Reticulum Membrane]
4. Isododecanoyl-CoA + LPA(i-21:0/0:0) => Coenzyme A + PA(i-21:0/i-12:0); catalyst: 1-acylglycerol-3-phosphate O-acyltransferase 1
5. Water + PA(i-21:0/i-12:0) => DG(i-21:0/i-12:0/0:0) + Phosphate; catalyst: Lipin 2
6. DG(i-21:0/i-12:0/0:0) + Isoheptadecanoyl-CoA => Coenzyme A + TG(i-21:0/i-12:0/i-17:0); catalyst: Diacylglycerol O-acyltransferase (Dgat1)

Linked pathways
Glycolysis via Dihydroxyacetone phosphate